One subsystem of AGORA2 Enterococcus casseliflavus EC20, a genome-scale metabolic model of Enterococcus casseliflavus EC20, version 2.01: 12 reactions and 15 genes.

1. acyl-carrier protein synthase, EC 2.7.8.7
   apoprotein + CoA -> acyl carrier protein + H+ + adenosine 3,5-bismonophosphate(4-)  (cytosol)
   Genes: ECBG_RS0109615 or (WP_015508725.1 or ECBG_RS0112250)

2. ATP:Pantothenate 4-Phosphotransferase, EC 2.7.1.33
   ATP + pantetheine <-> ADP + H+ + Pantetheine 4-phosphate  (cytosol)
   Genes: ECBG_RS0112875

3. Phosphopantetheine Adenylyltransferase (Ec 2.7.7.3)
   ATP + H+ + Pantetheine 4-phosphate -> Dephospho-CoA + Diphosphate  (cytosol)
   Genes: ECBG_RS0103010

4. Dephospho Coenzyme A Kinase, EC 2.7.1.24
   ATP + Dephospho-CoA -> ADP + CoA + H+  (cytosol)
   Genes: WP_015509632.1 or ECBG_RS0103070

5. 2 dehydropantoate formaldehyde lyase 3 methyl 2 oxobutanoate forming
   2-Dehydropantoate <-> 3-methyl-2-oxobutanoate + formaldehyde  (cytosol)
   Genes: ECBG_RS0104865

6. 3-methyl-2-oxobutanoate hydroxymethyltransferase, EC 2.1.2.11
   3-methyl-2-oxobutanoate + H2O + 5,10-Methylenetetrahydrofolate -> 2-Dehydropantoate + 5,6,7,8-Tetrahydrofolate  (cytosol)
   Genes: ECBG_RS0104865

7. 2 dehydropantoate 2 reductase, EC 1.1.1.169
   2-Dehydropantoate + H+ + NADPH <-> NADP+ + (R)-Pantoate  (cytosol)
   Genes: (WP_005229350.1 or ECBG_RS0106485) or (WP_005228196.1 or ECBG_RS0109055) or (ECBG_RS0109055 or WP_005228196.1)

8. pantothenate synthase, EC 6.3.2.1
   beta-alanine + ATP + (R)-Pantoate -> AMP + H+ + (R)-Pantothenate + Diphosphate  (cytosol)

9. Pantothenate Kinase, EC 2.7.1.33
   ATP + (R)-Pantothenate -> D-4-Phosphopantothenate + ADP + H+  (cytosol)
   Genes: ECBG_RS0112875 or ECBG_RS0112875

10. Phosphopantothenate-Cysteine Ligase, EC 6.3.2.-, 6.3.2.5
   D-4-Phosphopantothenate + ATP + L-cysteine -> N-((R)-4-Phosphopantothenoyl)-L-cysteine + AMP + H+ + Diphosphate  (cytosol)
   Genes: ECBG_RS0108160

11. Phosphopantothenoylcysteine Decarboxylase, EC 4.1.1.36
   N-((R)-4-Phosphopantothenoyl)-L-cysteine + H+ -> CO2 + Pantetheine 4-phosphate  (cytosol)
   Genes: (coaC or ECBG_RS0108165) and ECBG_RS0108160

12. (R)-4-Phosphopantothenate:L-Cysteine Ligase Ec:6.3.2.5
   D-4-Phosphopantothenate + CTP + L-cysteine -> N-((R)-4-Phosphopantothenoyl)-L-cysteine + CMP + H+ + Diphosphate  (cytosol)
   Genes: ECBG_RS0108160

Subsystem: CoA synthesis